Starch and sucrose metabolism in Rickettsia typhi str. TH1527
Subsystem of 1003201.3 (emmamglass/PATHGENN), a genome-scale metabolic model of Rickettsia typhi str. TH1527. It holds 3 reactions and 2 genes.
The model file names no subsystems; reactions are grouped by the subsystem or pathway that their identifiers have in BiGG, VMH, KEGG or MetaCyc, so a group may be only a fragment of its pathway.
Identifiers like deo:CAY53_10930 are KEGG genes, often of other species, which seem to stand in for this genome's matching genes.

- UDPglucuronate <=> UDPgalacturonate in the cytosol. UDP glucuronic epimerase (EC 5.1.3.6), encoded by deo:CAY53_10930.
- D-Glucoside + H2O <=> D-Glucose + ROH in the cytosol. D-Glucoside glucohydrolase (EC 3.2.1.21), encoded by rty:RT0701.
- CELB + H2O <=> 2 beta-D-Glucose in the cytosol. Cellobiose Glucohydrolase (EC 3.2.1.21), encoded by rty:RT0701.

Genes: deo:CAY53_10930, rty:RT0701